Model Exported from COBRA Toolbox (hongzhonglu/yeast_GEM_multi_omics_analysis): Steroid biosynthesis
Organism: Saccharomyces cerevisiae S288C
20 reactions and 15 genes.

1. acyl-CoA:sterol acyltransferase (oleoyl-CoA:ergosterol), ER membrane
   oleoyl-CoA + ergosterol → coenzyme A + ergosteryl oleate  (cytoplasm)
   Genes: ARE1 or ARE2
   Note: rxnDirection curated (PR #227)

2. C-s24 sterol reductase
   ergosta-5,7,22,24(28)-tetraen-3beta-ol + H+ + NADPH → ergosterol + NADP(+)  (cytoplasm)
   Genes: ERG4

3. lanosterol synthase
   (S)-2,3-epoxysqualene → lanosterol  (cytoplasm)
   Genes: ERG7

4. cytochrome P450 lanosterol 14-alpha-demethylase (NADP)
   2 H+ + lanosterol + 3 NADPH + 3 oxygen → 4,4-dimethyl-5alpha-cholesta-8,14,24-trien-3beta-ol + formate + 4 H2O + 3 NADP(+)  (cytoplasm)
   Genes: ERG11 and NCP1

5. C-14 sterol reductase
   4,4-dimethyl-5alpha-cholesta-8,14,24-trien-3beta-ol + H+ + NADPH → 14-demethyllanosterol + NADP(+)  (cytoplasm)
   Genes: ERG24

6. C-4 sterol methyl oxidase (4,4-dimethylzymosterol)
   14-demethyllanosterol + 5 H+ + 3 oxygen + 6 Ferrocytochrome b5 → 4beta-methylzymosterol-4alpha-carboxylic acid + 4 H2O + 6 Ferricytochrome b5  (cytoplasm)
   Genes: ERG25
   Note: model.S(601,217) curated (PR #222)

7. C-3 sterol dehydrogenase (4-methylzymosterol)
   4beta-methylzymosterol-4alpha-carboxylic acid + NAD → 3-dehydro-4-methylzymosterol + carbon dioxide + NADH  (cytoplasm)
   Genes: ERG26
   Note: model.S(601,211) curated (PR #222)

8. C-3 sterol keto reductase (4-methylzymosterol)
   3-dehydro-4-methylzymosterol + H+ + NADPH → 4alpha-methylzymosterol + NADP(+)  (cytoplasm)
   Genes: ERG27

9. C-4 methyl sterol oxidase
   4alpha-methylzymosterol + H+ + NADPH + oxygen → H2O + NADP(+) + zymosterol intermediate 1a  (cytoplasm)
   Genes: ERG25

10. C-3 sterol dehydrogenase
   NADP(+) + zymosterol intermediate 1c → carbon dioxide + NADPH + zymosterol intermediate 2  (cytoplasm)
   Genes: ERG26
   Note: model.S(601,210) curated (PR #222)

11. C-3 sterol keto reductase (zymosterol)
   H+ + NADPH + zymosterol intermediate 2 → NADP(+) + zymosterol  (cytoplasm)
   Genes: ERG27

12. S-adenosyl-methionine delta-24-sterol-c-methyltransferase
   S-adenosyl-L-methionine + zymosterol → fecosterol + H+ + S-adenosyl-L-homocysteine  (cytoplasm)
   Genes: ERG6

13. C-8 sterol isomerase
   fecosterol → episterol  (cytoplasm)
   Genes: ERG2

14. C-5 sterol desaturase
   episterol + H+ + NADPH + oxygen → ergosta-5,7,24(28)-trien-3beta-ol + 2 H2O + NADP(+)  (cytoplasm)
   Genes: ERG3

15. cholestenol delta-isomerase, lumped reaction
   oxygen + S-adenosyl-L-methionine + zymosterol → ergosta-5,7,22,24(28)-tetraen-3beta-ol + H+ + 2 H2O + S-adenosyl-L-homocysteine  (cytoplasm)

16. C-4 methyl sterol oxidase
   H+ + NADPH + oxygen + zymosterol intermediate 1a → 2 H2O + NADP(+) + zymosterol intermediate 1b  (cytoplasm)
   Genes: ERG25

17. C-4 methyl sterol oxidase
   NADPH + oxygen + zymosterol intermediate 1b → H2O + NADP(+) + zymosterol intermediate 1c  (cytoplasm)
   Genes: ERG25
   Note: model.S(601,216) curated (PR #222)

18. squalene epoxidase (NAD)
   H+ + NADH + oxygen + squalene → (S)-2,3-epoxysqualene + H2O + NAD  (cytoplasm)
   Genes: ERG1

19. squalene epoxidase (NADP)
   H+ + NADPH + oxygen + squalene → (S)-2,3-epoxysqualene + H2O + NADP(+)  (cytoplasm)
   Genes: ERG1

20. squalene synthase
   2 farnesyl diphosphate + H+ + NADPH → 2 diphosphate + NADP(+) + squalene  (cytoplasm)
   Genes: ERG9

Genes: ARE1, ARE2, ERG24, ERG26, ERG27, ERG25, ERG3, ERG2, ERG4, ERG11, NCP1, ERG7, ERG6, ERG1, ERG9